One subsystem of CP015225 (sDiegoMart/coralme), a genome-scale metabolic model of an organism or community that the file does not name: 9 reactions and 14 genes.
The model file names no subsystems; reactions are grouped by the subsystem or pathway that their identifiers have in BiGG, VMH, KEGG or MetaCyc, so a group may be only a fragment of its pathway.

1. Glycolaldehyde dehydrogenase, EC 1.2.1.21, 1.2.1.-
   H2O + NAD+ + Glycolaldehyde => 2 H+ + NADH + Glycolate  (cytosol)
   Genes: G_PA14_11810 [TK06_24860] or G_PA14_11810 [TK06_24860]

2. 2-amino-4-hydroxy-6-hydroxymethyldihydropteridine diphosphokinase, EC 2.7.6.3
   ATP + 2 Amino 4 hydroxy 6 hydroxymethyl 7 8 dihydropteridine => H+ + AMP + 2 Amino 4 hydroxy 6 hydroxymethyl 7 8 dihydropteridine diphosphate  (cytosol)
   Genes: G_PA14_62570 [TK06_25720] or G_PA14_07600 [TK06_23930]

3. Dihydropteroate synthase, EC 2.5.1.15
   4-Aminobenzoate + 2 Amino 4 hydroxy 6 hydroxymethyl 7 8 dihydropteridine diphosphate => Diphosphate + Dihydropteroate  (cytosol)
   Genes: G_PA14_62850 [TK06_16785]

4. Formyltetrahydrofolate deformylase, EC 3.5.1.10
   10-Formyltetrahydrofolate + H2O => H+ + Formate + 5,6,7,8-Tetrahydrofolate  (cytosol)
   Genes: G_PA14_56060 [TK06_27455] or G_PA14_71530 [TK06_23590]

5. Glycine Cleavage System, EC 1.4.4.2, 1.8.1.4, 2.1.2.10
   NAD+ + Glycine + 5,6,7,8-Tetrahydrofolate => Ammonium + NADH + CO2 + 5,10-Methylenetetrahydrofolate  (cytosol)
   Genes: (G_PA14_68860 [TK06_22475] and G_PA14_68850 [TK06_27700] and G_PA14_68870 [TK06_22470] and G_PA14_43970 [TK06_29165]) or (G_PA14_32985 [TK06_27705] and G_PA14_68850 [TK06_27700] and G_PA14_33040 [TK06_27690] and G_PA14_43970 [TK06_29165])

6. 5 10 methylenetetrahydrofolatereductase  NADPH, EC 1.5.1.20
   2 H+ + NADPH + 5,10-Methylenetetrahydrofolate => NADP+ + 5-Methyltetrahydrofolate  (cytosol)
   Genes: G_PA14_05590 [TK06_23205]

7. Methylenetetrahydrofolate dehydrogenase (NADP), EC 1.5.1.5, 3.5.4.9
   NADP+ + 5,10-Methylenetetrahydrofolate <=> NADPH + 5,10-Methenyltetrahydrofolate  (cytosol)
   Genes: G_PA14_41350 [TK06_11225]

8. Methenyltetrahydrofolate cyclohydrolase, EC 1.5.1.15, 3.5.4.9, 1.5.1.5
   H2O + 5,10-Methenyltetrahydrofolate <=> 10-Formyltetrahydrofolate + H+  (cytosol)
   Genes: G_PA14_41350 [TK06_11225]

9. 5,10-methylenetetrahydrofolate reductase (NADH), EC 1.5.1.20
   2 H+ + NADH + 5,10-Methylenetetrahydrofolate => NAD+ + 5-Methyltetrahydrofolate  (cytosol)
   Genes: G_PA14_05590 [TK06_23205]

Genes: G_PA14_62850, G_PA14_56060, G_PA14_71530, G_PA14_11810, G_PA14_62570, G_PA14_07600, G_PA14_41350, G_PA14_05590, G_PA14_68860, G_PA14_68850, G_PA14_68870, G_PA14_43970, G_PA14_32985, G_PA14_33040

Subsystem: Folate Metabolism